One subsystem of blankName (QuantitativeBiology/ai-hackathon-humangem), a genome-scale metabolic model of Homo sapiens: 41 reactions and 35 genes.

reaction | equation | compartment | EC | gene rule | PMID
2-(Nomega-L-arginino)succinate arginine-lyase (fumarate-forming) | arginine + fumarate <=> argininosuccinate | cytosol | 4.3.2.1 | ASL | 11092456, 12055339
(S)-1-pyrroline-5-carboxylate:NAD+ oxidoreductase | 1-pyrroline-5-carboxylate + 2 H2O + NAD+ => glutamate + H+ + NADH | mitochondria | 1.5.1.12 | ALDH4A1 | -
L-glutamate:NAD+ oxidoreductase (deaminating) | AKG + 2 H+ + NADH + NH3 <=> glutamate + H2O + NAD+ | mitochondria | 1.4.1.3 | GLUD1 or GLUD2 | 11254391, 3377777
L-glutamate:NADP+ oxidoreductase (deaminating) | AKG + 2 H+ + NADPH + NH3 <=> glutamate + H2O + NADP+ | mitochondria | 1.4.1.3 | GLUD1 or GLUD2 | 11254391, 3377777
L-Aspartate:2-oxoglutarate aminotransferase | AKG + aspartate <=> glutamate + OAA | mitochondria | 2.6.1.1 | GOT2 | 3207426, 7499788, 7719646
L-Alanine:2-oxoglutarate aminotransferase | AKG + alanine <=> glutamate + pyruvate | mitochondria | 2.6.1.2 | GPT2 | 15663181, 2088925, 454616
4-aminobutanoate:2-oxoglutarate aminotransferase | 4-aminobutyrate + AKG <=> glutamate + succinate semialdehyde | mitochondria | 2.6.1.19 | ABAT | -
succinate-semialdehyde:NADP+ oxidoreductase | H2O + NADP+ + succinate semialdehyde => 2 H+ + NADPH + succinate | mitochondria | 1.2.1.16 | LDHA | 4066712, 7814412
succinate-semialdehyde:NAD+ oxidoreductase | H2O + NAD+ + succinate semialdehyde => 2 H+ + NADH + succinate | mitochondria | 1.2.1.24, 1.2.1.16 | ALDH5A1 | 3190233, 656447, 7616245, 7814412
Formation of 4-Hydroxy-Butyrate | H+ + NADH + succinate semialdehyde => NAD+ + 4-Hydroxy-Butyrate | mitochondria | 2.3.1.9 | - | 9553943, 3126356
L-Glutamine:pyruvate aminotransferase | glutamine + pyruvate => 2-oxoglutaramate + alanine | mitochondria | 2.6.1.15, 2.6.1.63 | AADAT or KYAT3 | 12850267, 1296212, 3003500, 4762917, 4797019, 4822504, 5059882
2-oxoglutaramate amidohydrolase | 2-oxoglutaramate + H2O => AKG + H+ + NH3 | mitochondria | 3.5.1.3 | NIT2 | 3003502, 319948, 4436326, 5114531, 894284
3-sulfino-L-alanine:2-oxoglutarate aminotransferase | 3-sulfinoalanine + AKG + H+ => 3-sulfinylpyruvic acid + glutamate | mitochondria | 2.6.1.1, 2.6.1.7 | GOT2 | -
L-tyrosine:2-oxoglutarate aminotransferase | AKG + tyrosine => 4-hydroxyphenylpyruvate + glutamate | mitochondria | 2.6.1.5, 2.6.1.57, 2.6.1.1 | GOT2 or TAT | -
glutathione:NADP+ oxidoreductase | GSSG + H+ + NADPH => 2 GSH + NADP+ | mitochondria | 1.8.1.7 | GSR | 10708558, 10781871, 1154381, 12821209, 237922, 3003504, 31912, 4380255, 6170346, 8981046, 9621574
Carbon-dioxide:ammonia ligase (ADP-forming,carbamate-phosphorylating) | 2 ATP + CO2 + H2O + NH3 => 2 ADP + carbamoyl-phosphate + 2 H+ + Pi | mitochondria | 6.3.4.16 | CPS1 | 15897806, 175068, 2893372, 3886433, 4347313, 7248316
MAR08654 | 2 ATP + HCO3- + NH3 => 2 ADP + carbamoyl-phosphate + H+ + Pi | mitochondria | 6.3.4.16 | CPS1 | -
L-glutamine amidohydrolase | glutamine + H2O => glutamate + H+ + NH3 | mitochondria | 3.5.1.2, 3.5.1.38 | GLS | 11015561, 11130979, 17267261, 6704422
glutathione:NADP+ oxidoreductase | GSSG + H+ + NADPH => 2 GSH + NADP+ | cytosol | 1.8.1.7 | GSR | 10708558, 10781871, 1154381, 12821209, 237922, 3003504, 31912, 4380255, 6170346, 8981046, 9621574
MAR06972 | 5-oxoproline + GSH <=> gamma-glutamylglutathione | cytosol | 2.3.2.4 | GGCT | 2570694, 6150932
MAR06968 | CoA + H+ + N-acetyl-L-asparagine <=> acetyl-CoA + asparagine | mitochondria | 2.3.1.1 | NAGS | 12594532, 12459178
acetyl-CoA:L-aspartate N-acetyltransferase | acetyl-CoA + aspartate => CoA + H+ + N-acetyl-L-aspartate | mitochondria | - | ASPNAT | -
L-asparagine amidohydrolase | asparagine + H2O => aspartate + H+ + NH3 | mitochondria | 3.4.19.5 | ASRGL1 or ASPG | -
MAR06969 | H2O + N-acetyl-L-asparagine <=> acetate + asparagine | cytosol | 3.5.1.15 | ASPA or ACY3 | 10837925, 8252036
L-asparagine amidohydrolase | asparagine + H2O => aspartate + H+ + NH3 | cytosol | 3.5.1.1, 3.5.1.38 | ASRGL1 or ASPG | 4311065, 4894450
L-Citrulline:L-aspartate ligase (AMP-forming) | aspartate + ATP + citrulline => AMP + argininosuccinate + H+ + PPi | cytosol | 6.3.4.5 | ASS1 | 12055339, 518841, 6194510, 650761, 652976, 7776957
L-Aspartate:2-oxoglutarate aminotransferase | AKG + aspartate <=> glutamate + OAA | cytosol | 2.6.1.1 | GOT1 or GOT1L1 | 3207426, 7499788, 7719646
L-Glutamate:ammonia ligase (ADP-forming) | ATP + glutamate + NH3 => ADP + glutamine + Pi | cytosol | 6.3.1.2 | GLUL | 11080211, 1356223, 14583610, 16213501, 7595668, 8838581, 9053810
L-glutamine amidohydrolase | glutamine + H2O => glutamate + H+ + NH3 | cytosol | 3.5.1.2, 3.5.1.38 | GLS2 | 11015561, 11130979, 17267261, 6704422
L-Alanine:2-oxoglutarate aminotransferase | AKG + alanine <=> glutamate + pyruvate | cytosol | 2.6.1.2 | GPT | 15663181, 2088925, 454616
L-glutamate 1-carboxy-lyase (4-aminobutanoate-forming) | glutamate + H+ => 4-aminobutyrate + CO2 | cytosol | 4.1.1.15 | GAD1 or GAD2 | -
MAR06970 | (S)-2-aminobutanoate + AKG <=> 2-oxobutyrate + glutamate | cytosol | 2.6.1.2 | GPT | 6820415
L-Glutamine:pyruvate aminotransferase | glutamine + pyruvate => 2-oxoglutaramate + alanine | cytosol | 2.6.1.15, 2.6.1.63 | KYAT1 | 12850267, 1296212, 3003500, 4762917, 4797019, 4822504, 5059882
2-oxoglutaramate amidohydrolase | 2-oxoglutaramate + H2O => AKG + H+ + NH3 | cytosol | 3.5.1.3 | NIT2 | 3003502, 319948, 4436326, 5114531, 894284
alanine racemase | D-alanine <=> alanine | cytosol | - | - | -
L-aspartate:L-glutamine amido-ligase (AMP-forming) | aspartate + ATP + glutamine + H2O => AMP + asparagine + glutamate + H+ + PPi | cytosol | 6.3.5.4 | ASNS | 4216348
D-Aspartate:oxygen oxidoreductase (deaminating) | D-aspartate + FAD + H2O => FADH2 + H+ + NH3 + OAA | peroxisome | 1.4.3.1 | DDO | -
N-Acetyl-L-aspartate amidohydrolase | H2O + N-acetyl-L-aspartate => acetate + aspartate | cytosol | 3.5.1.15 | ASPA or ACY3 | -
MAR20071 | epsilon-(gamma-L-Glutamyl)-L-lysine => 5-oxoproline + lysine | cytosol | 4.3.2.8 | GGACT | -
MAR06971 | (S)-2-aminobutanoate + 5-oxoproline <=> gamma-L-glutamyl-L-alpha-aminobutyrate | cytosol | 2.3.2.4 | GGCT | 2570694, 6150932
MAR20072 | epsilon-(gamma-L-Glutamyl)-L-lysine => lysine + 5-oxoproline | nucleus | 4.3.2.8 | GGACT | -

Genes: GLUD1, GLUD2, ASS1, ASL, ALDH4A1, GOT2, GOT1, GOT1L1, ASRGL1, ASPG, GSR, CPS1, GLUL, GLS, GLS2, GPT, ASNS, GPT2, NIT2, KYAT1, AADAT, KYAT3, LDHA, GAD1, GAD2, ABAT, TAT, NAGS, ASPA, ACY3, GGCT, DDO, ASPNAT, ALDH5A1, GGACT

Subsystem: Alanine, aspartate and glutamate metabolism